# Cardiolipin Biosynthesis CL(15:0/22:0/22:0/22:1(13Z)) (SMP0098221, PW099244)

Organism: Drosophila melanogaster
Category: Metabolic

## Description
Cardiolipin (CL) is an important component of the inner mitochondrial membrane where it constitutes about 20% of the total lipid composition. It is essential for the optimal function of numerous enzymes that are involved in mitochondrial energy metabolism (Wikipedia). Cardiolipin biosynthesis occurs mainly in the mitochondria, but there also exists an alternative synthesis route for CDP-diacylglycerol that takes place in the endoplasmic reticulum. This second route may supplement this pathway. All membrane-localized enzymes are coloured dark green in the image. First, dihydroxyacetone phosphate (or glycerone phosphate) from glycolysis is used by the cytosolic enzyme glycerol-3-phosphate dehydrogenase [NAD(+)] to synthesize sn-glycerol 3-phosphate. Second, the mitochondrial outer membrane enzyme glycerol-3-phosphate acyltransferase esterifies an acyl-group to the sn-1 position of sn-glycerol 3-phosphate to form 1-acyl-sn-glycerol 3-phosphate (lysophosphatidic acid or LPA). Third, the enzyme 1-acyl-sn-glycerol-3-phosphate acyltransferase converts LPA into phosphatidic acid (PA or 1,2-diacyl-sn-glycerol 3-phosphate) by esterifying an acyl-group to the sn-2 position of the glycerol backbone. PA is then transferred to the inner mitochondrial membrane to continue cardiolipin synthesis. Fourth, magnesium-dependent phosphatidate cytidylyltransferase catalyzes the conversion of PA into CDP-diacylglycerol. Fifth, CDP-diacylglycerol--glycerol-3-phosphate 3-phosphatidyltransferase synthesizes phosphatidylglycerophosphate (PGP). Sixth, phosphatidylglycerophosphatase and protein-tyrosine phosphatase dephosphorylates PGP to form phosphatidylglycerol (PG). Last, cardiolipin synthase catalyzes the synthesis of cardiolipin by transferring a phosphatidyl group from a second CDP-diacylglycerol to PG. It requires a divalent metal cation cofactor.

## Proteins
Phosphatidate cytidylyltransferase (CdsA-RA, B6IDT4); BcDNA.GH07066 (mino, Q9Y137); 1-acyl-sn-glycerol-3-phosphate acyltransferase (Agpat1, Q9VYJ4); Glycerol-3-phosphate dehydrogenase [NAD(+)], cytoplasmic (Gpdh, Q9VML0); CDP-diacylglycerol--glycerol-3-phosphate 3-phosphatidyltransferase (PL D, Q9VE36); Phosphatidylglycerophosphatase and protein-tyrosine phosphatase 1 (PTPMT1, Q9VCI6); Probable cardiolipin synthase (CMP-forming) (CLS, Q9VBN4)

## Metabolites
CDP-DG(15:0/22:0); CDP-DG(22:0/22:1(13Z)); CL(15:0/22:0/22:0/22:1(13Z)); Coenzyme A; Cytidine monophosphate; Cytidine triphosphate; Dihydroxyacetone phosphate; Docosanoyl-CoA; Glycerol 3-phosphate; Hydrogen Ion; LPA(15:0/0:0); NAD; NADH; PA(15:0/22:0); PG(15:0/22:0); PGP(15:0/22:0); Pentadecanoyl-CoA; Phosphate; Pyrophosphate; Water

## Reactions and transport
1. NADH + Dihydroxyacetone phosphate + Hydrogen Ion => NAD + Glycerol 3-phosphate; enzyme: Glycerol-3-phosphate dehydrogenase [NAD(+)], cytoplasmic (Gpdh)
2. Pentadecanoyl-CoA + Glycerol 3-phosphate => Coenzyme A + LPA(15:0/0:0); enzyme: BcDNA.GH07066 (mino)
3. Docosanoyl-CoA + LPA(15:0/0:0) => Coenzyme A + PA(15:0/22:0); enzyme: 1-acyl-sn-glycerol-3-phosphate acyltransferase (Agpat1)
4. Transport: PA(15:0/22:0) [Mitochondrial Outer Membrane] => PA(15:0/22:0) [Mitochondrial Inner Membrane]
5. PA(15:0/22:0) + Cytidine triphosphate => CDP-DG(15:0/22:0) + Pyrophosphate; enzyme: Phosphatidate cytidylyltransferase (CdsA-RA); EC 2.7.7.41
6. CDP-DG(15:0/22:0) + Glycerol 3-phosphate => Cytidine monophosphate + PGP(15:0/22:0); enzyme: CDP-diacylglycerol--glycerol-3-phosphate 3-phosphatidyltransferase (PL D); EC 2.7.8.5
7. Water + PGP(15:0/22:0) => PG(15:0/22:0) + Phosphate; enzyme: Phosphatidylglycerophosphatase and protein-tyrosine phosphatase 1 (PTPMT1)
8. PG(15:0/22:0) + CDP-DG(22:0/22:1(13Z)) => Cytidine monophosphate + CL(15:0/22:0/22:0/22:1(13Z)); enzyme: Probable cardiolipin synthase (CMP-forming) (CLS)

## Linked pathways
Glycolysis via Dihydroxyacetone phosphate